699036.5.PATRIC.KEGGprot.bhi (csbl/cdifficile_diet_interactions): Aminobenzoate degradation
Organism: an organism or community that the file does not name
5 reactions and 9 genes.
The model file names no subsystems; reactions are grouped by the subsystem or pathway that their identifiers have in BiGG, VMH, KEGG or MetaCyc, so a group may be only a fragment of its pathway.
The model names genes by KEGG entries, such as lagg:B0E33_10030. These are probably homologs, not this organism's own genes.

- Benzamide + H2O -> NH3 + Benzoate in the cytosol. Acylamide aminohydrolase (EC 3.5.1.4), encoded by lagg:B0E33_10030 or fbt:D770_25305 or vei:Veis_0353.
- Cyanobenzene + 2 H2O <-> NH3 + Benzoate in the cytosol. Nitrile aminohydrolase (EC 3.5.5.1), encoded by lrs:PX52LOC_04805 or cdf:CD630_28420.
- 4-Hydroxybenzoate + H+ -> Phenol + CO2 in the cytosol. 4-Hydroxybenzoate Carboxy-Lyase (Phenol-Forming) (EC 4.1.1.61), encoded by din:Selin_2041.
- 3-Hydroxy-5-oxohexanoate + Acetyl-CoA <-> 3-Hydroxy-5-oxohexanoyl-CoA + Acetate in the cytosol. 3-hydroxy-5-oxohexanoyl-CoA:acetate CoA-transferase (EC 2.8.3.-, 2.8.3.8), encoded by cdc:CD196_2518 or cdf:CD630_26780.
- Vanillin + H2O + NAD <-> Vanillate + NADH + 2 H+ in the cytosol. vanillin:NAD oxidoreductase (EC 1.2.1.67), encoded by phr:C6569_00880.